Plant polysaccharide degradation in Escherichia coli 179100
Subsystem of AGORA2 Escherichia coli 179100, a genome-scale metabolic model of Escherichia coli 179100, version 2.01. It holds 6 reactions and 7 genes.

- Apigenin 7-O-beta-D-glucoside + UDP-apiose ⇌ Apigenin 7-O-[beta-D-apiosyl-(1->2)-beta-D-glucoside] + H+ + UDP in the cytosol. UDP-apiose:apigenin 7-O-beta-D-glucoside 2-O-beta-D-apiofuranosyltransferase, encoded by EC179100_RS22560.
- L-arabinose + ATP ⇌ ADP + beta-L-Arabinose 1-phosphate in the cytosol. ATP:L-arabinose 1-phosphotransferase, encoded by EC179100_RS04435 or WP_000144050.1.
- H2O + Melibiose → D-Galactose + D-glucose in the cytosol. a-galactosidase (melibiose) (EC 3.2.1.22), encoded by EC179100_RS03065. MetaNetX MNXR93706.
- H2O + Stachyose ⇌ D-Galactose + Raffinose in the cytosol. a-galactosidase (stachyose) (EC 3.2.1.22), encoded by EC179100_RS03065. MetaNetX MNXR35877.
- H2O + Raffinose → D-Galactose + Sucrose in the cytosol. Raffinose galactohydrolase (EC 3.2.1.22), encoded by EC179100_RS03065. MetaNetX MNXR32322.
- H2O + Sucrose → D-Fructose + D-glucose in the cytosol. sucrose hydrolyzing enzyme (EC 3.2.1.26), encoded by EC179100_RS14715 or EC179100_RS20900 or WP_000281540.1. MetaNetX MNXR93687.

Genes: EC179100_RS22560, EC179100_RS04435, WP_000144050.1, EC179100_RS03065, EC179100_RS14715, EC179100_RS20900, WP_000281540.1